One subsystem of Model Exported from COBRA Toolbox (emilpaulitz/PCM), a genome-scale metabolic model of an organism or community that the file does not name: 34 reactions and 19 genes.

1. D-Fructose-1,6-bisphosphate 1-phosphohydrolase, EC 3.1.3.11
   H2O, water + Fructose 1,6-bisphosphate + 4.18011 prot_G00855 => Orthophosphate + 2 H+, proton + D-Fructose 6-phosphate  (chloroplast)
   Genes: ATYo_0_3G49160
   Rhea 11064, 11065; KEGG R00762; MetaNetX MNXR147046

2. D-glyceraldehyde-3-phosphate:NADP+ oxidoreductase (phosphorylating), EC 1.2.1.13, 1.2.1.59
   NADPH + H+, proton + 3-Phospho-D-glyceroyl phosphate + 0.0234215 prot_G00796 => NADP+ + Orthophosphate + Glyceraldehyde 3-phosphate  (chloroplast)
   Genes: ATYo_0_3G35610
   Rhea 10296, 10297; KEGG R01063; MetaNetX MNXR191945

3. D-glyceraldehyde-3-phosphate aldose-ketose-isomerase, EC 5.3.1.1
   Glyceraldehyde 3-phosphate + 0.00227774 prot_G00527 => glycerone phosphate  (chloroplast)
   Genes: ATYo_0_2G20830
   Rhea 18585, 18586; KEGG R01015; MetaNetX MNXR146574

4. D-glyceraldehyde-3-phosphate aldose-ketose-isomerase (reversible), EC 5.3.1.1
   glycerone phosphate + 0.00711163 prot_G00527 => Glyceraldehyde 3-phosphate  (chloroplast)
   Genes: ATYo_0_2G20830
   Rhea 18585, 18586; KEGG R01015; MetaNetX MNXR146574

5. D-Fructose 6-phosphate:D-glyceraldehyde-3-phosphate glycolaldehyde transferase, EC 2.2.1.1
   D-Fructose 6-phosphate + Glyceraldehyde 3-phosphate + 0.173307 prot_G00465 => 2 H+, proton + Xylulose 5-phosphate + Erythrose 4-phosphate  (chloroplast)
   Genes: ATYo_0_2G43730
   Rhea 27626, 27627; KEGG R01067; MetaNetX MNXR106812

6. D-glyceraldehyde-3-phosphate:NADP+ oxidoreductase (phosphorylating), EC 1.2.1.13, 1.2.1.59
   NADPH + H+, proton + 3-Phospho-D-glyceroyl phosphate + 0.0236224 prot_G00114 + 0.0262377 prot_G00337 => NADP+ + Orthophosphate + Glyceraldehyde 3-phosphate  (chloroplast)
   Genes: ATYo_0_1G22040 and ATYo_0_1G42180
   Rhea 10296, 10297; KEGG R01063; MetaNetX MNXR191945

7. D-Fructose 6-phosphate:D-glyceraldehyde-3-phosphate glycolaldehyde transferase, EC 2.2.1.1
   D-Fructose 6-phosphate + Glyceraldehyde 3-phosphate + 0.173354 prot_G00918 => 2 H+, proton + Xylulose 5-phosphate + Erythrose 4-phosphate  (chloroplast)
   Genes: ATYo_0_3G55460
   Rhea 27626, 27627; KEGG R01067; MetaNetX MNXR106812

8. D-glyceraldehyde-3-phosphate:NADP+ oxidoreductase (phosphorylating), EC 1.2.1.13, 1.2.1.59
   NADPH + H+, proton + 3-Phospho-D-glyceroyl phosphate + 0.0236224 prot_G00114 + 0.0234215 prot_G00796 => NADP+ + Orthophosphate + Glyceraldehyde 3-phosphate  (chloroplast)
   Genes: ATYo_0_1G22040 and ATYo_0_3G35610
   Rhea 10296, 10297; KEGG R01063; MetaNetX MNXR191945

9. D-fructose-1,6-bisphosphate D-glyceraldehyde-3-phosphate-lyase (glycerone-phosphate-forming) (reversible), EC 4.1.2.13
   4 H+, proton + glycerone phosphate + Glyceraldehyde 3-phosphate + 1.22417 prot_G00420 => Fructose 1,6-bisphosphate  (chloroplast)
   Genes: ATYo_0_2G10100
   Rhea 14729, 14730; KEGG R01068; MetaNetX MNXR153519

10. D-fructose-1,6-bisphosphate D-glyceraldehyde-3-phosphate-lyase (glycerone-phosphate-forming), EC 4.1.2.13
   Fructose 1,6-bisphosphate + 0.151835 prot_G00420 => 4 H+, proton + glycerone phosphate + Glyceraldehyde 3-phosphate  (chloroplast)
   Genes: ATYo_0_2G10100
   Rhea 14729, 14730; KEGG R01068; MetaNetX MNXR153519

11. D-glyceraldehyde-3-phosphate:NADP+ oxidoreductase (phosphorylating), EC 1.2.1.13, 1.2.1.59
   NADPH + H+, proton + 3-Phospho-D-glyceroyl phosphate + 0.0262377 prot_G00337 + 0.0234215 prot_G00796 => NADP+ + Orthophosphate + Glyceraldehyde 3-phosphate  (chloroplast)
   Genes: ATYo_0_1G42180 and ATYo_0_3G35610
   Rhea 10296, 10297; KEGG R01063; MetaNetX MNXR191945

12. D-fructose-1,6-bisphosphate D-glyceraldehyde-3-phosphate-lyase (glycerone-phosphate-forming) (reversible), EC 4.1.2.13
   4 H+, proton + glycerone phosphate + Glyceraldehyde 3-phosphate + 1.24014 prot_G00427 => Fructose 1,6-bisphosphate  (chloroplast)
   Genes: ATYo_0_2G21000
   Rhea 14729, 14730; KEGG R01068; MetaNetX MNXR153519

13. D-fructose-1,6-bisphosphate D-glyceraldehyde-3-phosphate-lyase (glycerone-phosphate-forming), EC 4.1.2.13
   Fructose 1,6-bisphosphate + 0.153816 prot_G00427 => 4 H+, proton + glycerone phosphate + Glyceraldehyde 3-phosphate  (chloroplast)
   Genes: ATYo_0_2G21000
   Rhea 14729, 14730; KEGG R01068; MetaNetX MNXR153519

14. D-Fructose 6-phosphate:D-glyceraldehyde-3-phosphate glycolaldehyde transferase (reversible), EC 2.2.1.1
   2 H+, proton + Xylulose 5-phosphate + Erythrose 4-phosphate + 0.173307 prot_G00465 => D-Fructose 6-phosphate + Glyceraldehyde 3-phosphate  (chloroplast)
   Genes: ATYo_0_2G43730
   Rhea 27626, 27627; KEGG R01067; MetaNetX MNXR106812

15. D-fructose-1,6-bisphosphate D-glyceraldehyde-3-phosphate-lyase (glycerone-phosphate-forming) (reversible), EC 4.1.2.13
   4 H+, proton + glycerone phosphate + Glyceraldehyde 3-phosphate + 1.24274 prot_G00955 => Fructose 1,6-bisphosphate  (chloroplast)
   Genes: ATYo_0_4G46330
   Rhea 14729, 14730; KEGG R01068; MetaNetX MNXR153519

16. D-fructose-1,6-bisphosphate D-glyceraldehyde-3-phosphate-lyase (glycerone-phosphate-forming), EC 4.1.2.13
   Fructose 1,6-bisphosphate + 0.154139 prot_G00955 => 4 H+, proton + glycerone phosphate + Glyceraldehyde 3-phosphate  (chloroplast)
   Genes: ATYo_0_4G46330
   Rhea 14729, 14730; KEGG R01068; MetaNetX MNXR153519

17. D-Fructose 6-phosphate:D-glyceraldehyde-3-phosphate glycolaldehyde transferase (reversible), EC 2.2.1.1
   2 H+, proton + Xylulose 5-phosphate + Erythrose 4-phosphate + 0.173354 prot_G00918 => D-Fructose 6-phosphate + Glyceraldehyde 3-phosphate  (chloroplast)
   Genes: ATYo_0_3G55460
   Rhea 27626, 27627; KEGG R01067; MetaNetX MNXR106812

18. sedoheptulose 1,7-bisphosphate D-glyceraldehyde-3-phosphate-lyase (reversible), EC 4.1.2.13
   glycerone phosphate + Erythrose 4-phosphate + 1.22417 prot_G00420 => Sedoheptulose 1,7-bisphosphate  (chloroplast)
   Genes: ATYo_0_2G10100
   Rhea 30167, 30168; KEGG R01829; MetaNetX MNXR146784

19. sedoheptulose 1,7-bisphosphate D-glyceraldehyde-3-phosphate-lyase, EC 4.1.2.13
   Sedoheptulose 1,7-bisphosphate + 3264.44 prot_G00420 => glycerone phosphate + Erythrose 4-phosphate  (chloroplast)
   Genes: ATYo_0_2G10100
   Rhea 30167, 30168; KEGG R01829; MetaNetX MNXR146784

20. sedoheptulose 1,7-bisphosphate D-glyceraldehyde-3-phosphate-lyase (reversible), EC 4.1.2.13
   glycerone phosphate + Erythrose 4-phosphate + 1.24014 prot_G00427 => Sedoheptulose 1,7-bisphosphate  (chloroplast)
   Genes: ATYo_0_2G21000
   Rhea 30167, 30168; KEGG R01829; MetaNetX MNXR146784

21. sedoheptulose 1,7-bisphosphate D-glyceraldehyde-3-phosphate-lyase, EC 4.1.2.13
   Sedoheptulose 1,7-bisphosphate + 3307.04 prot_G00427 => glycerone phosphate + Erythrose 4-phosphate  (chloroplast)
   Genes: ATYo_0_2G21000
   Rhea 30167, 30168; KEGG R01829; MetaNetX MNXR146784

22. sedoheptulose 1,7-bisphosphate D-glyceraldehyde-3-phosphate-lyase (reversible), EC 4.1.2.13
   glycerone phosphate + Erythrose 4-phosphate + 1.24274 prot_G00955 => Sedoheptulose 1,7-bisphosphate  (chloroplast)
   Genes: ATYo_0_4G46330
   Rhea 30167, 30168; KEGG R01829; MetaNetX MNXR146784

23. sedoheptulose 1,7-bisphosphate D-glyceraldehyde-3-phosphate-lyase, EC 4.1.2.13
   Sedoheptulose 1,7-bisphosphate + 3313.98 prot_G00955 => glycerone phosphate + Erythrose 4-phosphate  (chloroplast)
   Genes: ATYo_0_4G46330
   Rhea 30167, 30168; KEGG R01829; MetaNetX MNXR146784

24. Sedoheptulose 1,7-bisphosphate 1-phosphohydrolase, EC 3.1.3.11, 3.1.3.37
   H2O, water + Sedoheptulose 1,7-bisphosphate + 2.33294 prot_G00690 => Orthophosphate + Sedoheptulose 7-phosphate  (chloroplast)
   Genes: ATYo_0_3G50840
   Rhea 17461, 17462; KEGG R01845; MetaNetX MNXR146377

25. D-Ribulose-5-phosphate 3-epimerase (reversible), EC 5.1.3.1
   Xylulose 5-phosphate + 0.000975235 prot_G01459 => Ribulose 5-phosphate  (chloroplast)
   Genes: ATYo_0_5G60060
   Rhea 13677, 13678; KEGG R01529; MetaNetX MNXR104083

26. D-Ribulose-5-phosphate 3-epimerase, EC 5.1.3.1
   Ribulose 5-phosphate + 0.000975235 prot_G01459 => Xylulose 5-phosphate  (chloroplast)
   Genes: ATYo_0_5G60060
   Rhea 13677, 13678; KEGG R01529; MetaNetX MNXR104083

27. Ru5P kinase, EC 2.7.1.19
   Adenosine 5-triphosphate + Ribulose 5-phosphate + 0.0168559 prot_G00004 => Adenosine 5-diphosphate + H+, proton + Ribulose 1,5-bisphosphate  (chloroplast)
   Genes: ATYo_0_1G38810
   Rhea 19365, 19366; KEGG R01523; MetaNetX MNXR191166

28. ATP:3-phospho-D-glycerate 1-phosphotransferase (reversible), EC 2.7.2.3
   Adenosine 5-diphosphate + 3-Phospho-D-glyceroyl phosphate + 0.00435667 prot_G00138 => Adenosine 5-triphosphate + 3-Phosphoglycerate  (chloroplast)
   Genes: ATYo_0_1G51650
   Rhea 14801, 14802; KEGG R01512; MetaNetX MNXR191159

29. ATP:3-phospho-D-glycerate 1-phosphotransferase, EC 2.7.2.3
   Adenosine 5-triphosphate + 3-Phosphoglycerate + 0.135432 prot_G00138 => Adenosine 5-diphosphate + 3-Phospho-D-glyceroyl phosphate  (chloroplast)
   Genes: ATYo_0_1G51650
   Rhea 14801, 14802; KEGG R01512; MetaNetX MNXR191159

30. ATP:3-phospho-D-glycerate 1-phosphotransferase (reversible), EC 2.7.2.3
   Adenosine 5-diphosphate + 3-Phospho-D-glyceroyl phosphate + 0.00436922 prot_G00692 => Adenosine 5-triphosphate + 3-Phosphoglycerate  (chloroplast)
   Genes: ATYo_0_3G21610
   Rhea 14801, 14802; KEGG R01512; MetaNetX MNXR191159

31. ATP:3-phospho-D-glycerate 1-phosphotransferase, EC 2.7.2.3
   Adenosine 5-triphosphate + 3-Phosphoglycerate + 0.135823 prot_G00692 => Adenosine 5-diphosphate + 3-Phospho-D-glyceroyl phosphate  (chloroplast)
   Genes: ATYo_0_3G21610
   Rhea 14801, 14802; KEGG R01512; MetaNetX MNXR191159

32. RuBisCO, EC 4.1.1.39
   H2O, water + Ribulose 1,5-bisphosphate + CO2, carbon dioxide + 1.14905 prot_G00315 + 3.58774 prot_O03042 => 2 H+, proton + 2 3-Phosphoglycerate + rubisco carboxylation/oxygenation constraint  (chloroplast)
   Genes: ATYo_0_1G59880 and AtCg00490
   Rhea 23124, 23125; KEGG R00024; MetaNetX MNXR191185

33. RuBisCO, EC 4.1.1.39
   H2O, water + Ribulose 1,5-bisphosphate + CO2, carbon dioxide + 1.15244 prot_G01211 + 3.58774 prot_O03042 => 2 H+, proton + 2 3-Phosphoglycerate + rubisco carboxylation/oxygenation constraint  (chloroplast)
   Genes: ATYo_0_5G38050 and AtCg00490
   Rhea 23124, 23125; KEGG R00024; MetaNetX MNXR191185

34. RuBisCO, EC 4.1.1.39
   H2O, water + Ribulose 1,5-bisphosphate + CO2, carbon dioxide + 1.15257 prot_G01265 + 3.58774 prot_O03042 => 2 H+, proton + 2 3-Phosphoglycerate + rubisco carboxylation/oxygenation constraint  (chloroplast)
   Genes: ATYo_0_5G38060 and AtCg00490
   Rhea 23124, 23125; KEGG R00024; MetaNetX MNXR191185

Subsystem: MetaCyc:Calvin-Benson-Bassham cycle